SRR9220598.asm1 (Gibbons-Lab/2021_microbiome_course_data): Glycerolipid metabolism
Organism: an organism or community that the file does not name
4 reactions and 16 genes.
The model file names no subsystems; reactions are grouped by the subsystem or pathway that their identifiers have in BiGG, VMH, KEGG or MetaCyc, so a group may be only a fragment of its pathway.

1. Alcohol dehydrogenase  glycerol  NADP (ALCD19y), EC 1.1.1.2, 1.1.1.21, 1.1.1.372, 1.1.1.72
   D-Glyceraldehyde + H+ + NADPH <=> Glycerol + NADP+  (cytosol)
   Genes: k141_139_150 or k141_139_67 or k141_50_58 or k141_78_22 or k141_89_20

2. Glycerol dehydratase (GLYCDH), EC 4.2.1.30
   Glycerol => 3-Hydroxypropanal + H2O  (cytosol)
   Genes: (k141_159_215 and k141_159_217 and k141_159_448) or (k141_159_216 and k141_159_217 and k141_159_449) or (k141_159_447 and k141_159_448 and k141_159_449)

3. Dihydroxyacetone kinase (DHAK), EC 2.7.1.29
   ATP + Dihydroxyacetone => ADP + Dihydroxyacetone phosphate + H+  (cytosol)
   Genes: k141_45_21 or k141_69_18

4. D-Glyceraldehyde dehydrogenase (GLYALDDr), EC 1.2.1.3
   D-Glyceraldehyde + H2O + NAD+ => (R)-Glycerate + 2 H+ + NADH  (cytosol)
   Genes: k141_45_292 or k141_50_57 or k141_78_210

Genes: k141_139_150, k141_139_67, k141_50_58, k141_78_22, k141_89_20, k141_45_21, k141_69_18, k141_45_292, k141_50_57, k141_78_210, k141_159_215, k141_159_217, k141_159_448, k141_159_216, k141_159_449, k141_159_447